Glycolysis / Gluconeogenesis in Burkholderia gladioli
Subsystem of Burkholderia.gladioli_5_model (LanCong07/maize), a genome-scale metabolic model of Burkholderia gladioli. It holds 7 reactions and 5 genes.
The model file names no subsystems; reactions are grouped by the subsystem or pathway that their identifiers have in BiGG, VMH, KEGG or MetaCyc, so a group may be only a fragment of its pathway.

- D-Glycerate 2-phosphate <=> H2O + Phosphoenolpyruvate in the cytosol. Enolase (EC 4.2.1.11), no gene assigned.
- ADP + H+ + Phosphoenolpyruvate => ATP + Pyruvate in the cytosol. Pyruvate kinase (EC 2.7.1.40), encoded by bin1_SPAdes_re_assembly_contigs_fa_35 or bin1_SPAdes_re_assembly_contigs_fa_56.
- CoA + NAD+ + Pyruvate => Acetyl-CoA + CO2 + NADH in the cytosol. Pyruvate dehydrogenase (EC 1.2.1.51, 1.2.4.1, 1.8.1.4, 2.3.1.12), encoded by bin1_SPAdes_re_assembly_contigs_fa_135 or bin1_SPAdes_re_assembly_contigs_fa_91 or (bin1_SPAdes_re_assembly_contigs_fa_135 and bin1_SPAdes_re_assembly_contigs_fa_91).
- ATP + H2O + Pyruvate => AMP + 2 H+ + Phosphoenolpyruvate + Phosphate in the cytosol. Phosphoenolpyruvate synthase (EC 2.7.9.2), encoded by bin1_SPAdes_re_assembly_contigs_fa_29.
- D-Fructose 1,6-bisphosphate <=> Dihydroxyacetone phosphate + Glyceraldehyde 3-phosphate in the cytosol. Fructose-bisphosphate aldolase (EC 4.1.2.13), encoded by bin1_SPAdes_re_assembly_contigs_fa_56.
- ATP + D-Glucose => ADP + D-Glucose 6-phosphate + H+ in the cytosol. Hexokinase (D-glucose:ATP) (EC 2.7.1.1, 2.7.1.2), no gene assigned.
- 3-Phospho-D-glycerate + ATP <=> 3-Phospho-D-glyceroyl phosphate + ADP in the cytosol. Phosphoglycerate kinase (EC 2.7.2.3), encoded by bin1_SPAdes_re_assembly_contigs_fa_56.

Genes: bin1_SPAdes_re_assembly_contigs_fa_56, bin1_SPAdes_re_assembly_contigs_fa_135, bin1_SPAdes_re_assembly_contigs_fa_91, bin1_SPAdes_re_assembly_contigs_fa_29, bin1_SPAdes_re_assembly_contigs_fa_35